EMBL GEMs Bifidobacterium thermophilum JCM 1207: Glycolysis / Gluconeogenesis
Organism: Bifidobacterium thermophilum JCM 1207
17 reactions and 17 genes.
The model file names no subsystems; reactions are grouped by the subsystem or pathway that their identifiers have in BiGG, VMH, KEGG or MetaCyc, so a group may be only a fragment of its pathway.

1. Alcohol dehydrogenase (ethanol, NADP) (ALCD2y), EC 1.1.1.1, 1.1.1.184, 1.1.1.2
   Ethanol + Nicotinamide adenine dinucleotide phosphate ⇌ Acetaldehyde + H+ + Nicotinamide adenine dinucleotide phosphate - reduced  (cytosol)
   Genes: WP_044279634.1

2. Enolase (ENO), EC 4.2.1.11
   D-Glycerate 2-phosphate ⇌ H2O + Phosphoenolpyruvate  (cytosol)
   Genes: eno

3. Pyruvate kinase (PYK), EC 2.7.1.40
   ADP + H+ + Phosphoenolpyruvate → ATP + Pyruvate  (cytosol)
   Genes: WP_044279956.1

4. L-lactate dehydrogenase (LDH_L), EC 1.1.1.27
   L-Lactate + Nicotinamide adenine dinucleotide ⇌ H+ + Nicotinamide adenine dinucleotide - reduced + Pyruvate  (cytosol)
   Genes: CQR48_RS02955

5. Fructose-bisphosphate aldolase (FBA), EC 4.1.2.13
   D-Fructose 1,6-bisphosphate ⇌ Dihydroxyacetone phosphate + Glyceraldehyde 3-phosphate  (cytosol)
   Genes: WP_044280408.1

6. Triose-phosphate isomerase (TPI), EC 5.3.1.1
   Dihydroxyacetone phosphate ⇌ Glyceraldehyde 3-phosphate  (cytosol)
   Genes: WP_044279851.1 or WP_044279852.1

7. Glyceraldehyde-3-phosphate dehydrogenase (GAPD), EC 1.2.1.59
   Glyceraldehyde 3-phosphate + Nicotinamide adenine dinucleotide + Phosphate ⇌ 3-Phospho-D-glyceroyl phosphate + H+ + Nicotinamide adenine dinucleotide - reduced  (cytosol)
   Genes: gap

8. Phosphoglycerate kinase (PGK), EC 2.7.2.3
   3-Phospho-D-glycerate + ATP ⇌ 3-Phospho-D-glyceroyl phosphate + ADP  (cytosol)
   Genes: WP_044279851.1

9. Fructose-bisphosphatase (FBP), EC 3.1.3.11
   D-Fructose 1,6-bisphosphate + H2O → D-Fructose 6-phosphate + Phosphate  (cytosol)
   Genes: WP_044279413.1

10. Glucose-6-phosphate isomerase (PGI), EC 5.3.1.9
   D-Glucose 6-phosphate ⇌ D-Fructose 6-phosphate  (cytosol)
   Genes: WP_044280052.1

11. Phosphoglycerate mutase (PGM), EC 5.4.2.12
   D-Glycerate 2-phosphate ⇌ 3-Phospho-D-glycerate  (cytosol)
   Genes: WP_026502343.1 or WP_044279842.1

12. Glucose-6-phosphate phosphatase (G6PP), EC 3.1.3.9
   D-Glucose 6-phosphate + H2O → D-Glucose + Phosphate  (cytosol)
   Genes: WP_044279565.1

13. Hexokinase (D-glucose:ATP) (HEX1), EC 2.7.1.2
   ATP + D-Glucose → ADP + D-Glucose 6-phosphate + H+  (cytosol)
   Genes: WP_044280229.1

14. 1,4-alpha-glucan branching enzyme (glycogen -> bglycogen) (GLBRAN2), EC 2.4.1.18
   Glycogen → Branching glycogen  (cytosol)
   Genes: WP_052364627.1

15. Glycogen phosphorylase (GLCP2), EC 2.4.1.1
   Branching glycogen + Phosphate → D-Glucose 1-phosphate  (cytosol)
   Genes: WP_044280702.1

16. Glycogen debranching enzyme (bglycogen -> glycogen) (GLDBRAN2), EC 2.4.1.18
   Branching glycogen → Glycogen  (cytosol)
   Genes: WP_044280019.1

17. Glycogen phosphorylase (GLCP)
   Glycogen + Phosphate → D-Glucose 1-phosphate  (cytosol)
   Genes: WP_044280702.1 or WP_052364627.1

Genes: WP_044279634.1, eno, WP_044280408.1, WP_044279413.1, WP_044279565.1, gap, WP_052364627.1, WP_044280702.1, WP_044280019.1, WP_044280229.1, CQR48_RS02955, WP_044280052.1, WP_044279851.1, WP_026502343.1, WP_044279842.1, WP_044279956.1, WP_044279852.1